AGORA2 Bacillus subtilis subsp subtilis str SMY: Thiamine metabolism
Organism: Bacillus subtilis subsp subtilis str SMY
16 reactions and 20 genes.

1. 4-amino-5-hydroxymethyl-2-methylpyrimidine synthetase
   5-amino-1-(5-phospho-D-ribosyl)imidazole + H2O -> 4-Amino-5-hydroxymethyl-2-methylpyrimidine + glycolaldehyde + 0.5 O2 + phosphate  (cytosol)
   Genes: SMY_RS05020

2. hydroxymethylpyrimidine kinase (ATP), EC 2.7.1.49
   4-Amino-5-hydroxymethyl-2-methylpyrimidine + ATP -> 4-Amino-2-methyl-5-phosphomethylpyrimidine + ADP + H+  (cytosol)
   Genes: SMY_RS06545

3. phosphomethylpyrimidine kinase, EC 2.7.4.7
   4-Amino-2-methyl-5-phosphomethylpyrimidine + ATP -> 2-Methyl-4-amino-5-hydroxymethylpyrimidine diphosphate + ADP  (cytosol)
   Genes: 535024.3.233_18.peg

4. thiamine-phosphate diphosphorylase, EC 2.5.1.3
   2-Methyl-4-amino-5-hydroxymethylpyrimidine diphosphate + 4-Methyl-5-(2-phosphoethyl)-thiazole + H+ -> Diphosphate + Thiamin monophosphate  (cytosol)
   Genes: SMY_RS20750

5. thiamine-phosphate kinase, EC 2.7.4.16
   ATP + Thiamin monophosphate -> ADP + Thiamine diphosphate  (cytosol)
   Genes: SMY_RS03415

6. Thiamine-phosphate diphosphorylase
   2-Methyl-4-amino-5-hydroxymethylpyrimidine diphosphate + 4-Methyl-5-[2-(phosphonooxy)ethyl]-1,3-thiazole-2-carboxylate + 2 H+ <-> CO2 + Diphosphate + Thiamin monophosphate  (cytosol)
   Genes: 535024.3.3057_5.peg

7. 4-amino-2-methyl-5-phosphomethylpyrimidine synthetase
   5-amino-1-(5-phospho-D-ribosyl)imidazole + H2O + NAD+ -> 4-Amino-2-methyl-5-phosphomethylpyrimidine + 2 Formate + 3 H+ + NADH  (cytosol)

8. 4-amino-2-methyl-5-phosphomethylpyrimidine synthetase
   5-amino-1-(5-phospho-D-ribosyl)imidazole + S-Adenosyl-L-methionine -> 4-Amino-2-methyl-5-phosphomethylpyrimidine + carbon monoxide + 5-Deoxyadenosine + Formate + 2 H+ + L-methionine  (cytosol)
   Genes: 535024.3.4151_16.peg

9. Glycine oxidase, EC 1.4.3.19
   Glycine + O2 -> Hydrogen peroxide + Iminoglycine  (cytosol)
   Genes: 535024.3.229.peg

10. Thiazole synthase
   1-deoxy-D-xylulose 5-phosphate + Iminoglycine + Thiocarboxy-[ThiS protein] <-> 2-[(2R,5Z)-2-Carboxy-4-methylthiazol-5(2H)-ylidene]ethyl phosphate + 2 H2O + H+ + [ThiS protein]  (cytosol)
   Genes: 535024.3.231.peg

11. Glycine oxidase, EC 1.4.3.19, 1.4.3.3
   Glycine + H2O + O2 -> glyoxylate + Hydrogen peroxide + Ammonium  (cytosol)
   Genes: SMY_RS06525

12. tRNA uracil 4-sulfurtransferase
   Adenylyl-[ThiS protein] + S-sulfanylcysteine-[IscS protein] + NADPH <-> AMP + HS-[IscS protein] + NADP+ + Thiocarboxy-[ThiS protein]  (cytosol)
   Genes: 535024.3.2133_15.peg

13. thiazole phosphate synthesis
   ATP + L-cysteine + 1-deoxy-D-xylulose 5-phosphate + L-tyrosine -> 4-Hydroxy-benzyl alcohol + 4-Methyl-5-(2-phosphoethyl)-thiazole + L-alanine + AMP + CO2 + H2O + H+ + Diphosphate  (cytosol)
   Genes: SMY_RS06530 and unknown genes and SMY_RS06535 and (SMY_RS15020 or SMY_RS01620 or SMY_RS15215) and SMY_RS06540

14. Thiamin Pyrophosphokinase (Ec 2.7.6.2)
   ATP + Thiamin -> AMP + H+ + Thiamine diphosphate  (cytosol)
   Genes: SMY_RS08780

15. thiaminase, EC 3.5.99.2
   H2O + Thiamin -> 4-Amino-5-hydroxymethyl-2-methylpyrimidine + 4-Methyl-5-(2-hydroxyethyl)-thiazole + H+  (cytosol)
   Genes: SMY_RS06515

16. hydroxyethylthiazole kinase, EC 2.7.1.50
   4-Methyl-5-(2-hydroxyethyl)-thiazole + ATP -> 4-Methyl-5-(2-phosphoethyl)-thiazole + ADP + H+  (cytosol)
   Genes: SMY_RS20755

Genes: SMY_RS05020, 535024.3.4151_16.peg, 535024.3.231.peg, 535024.3.229.peg, SMY_RS06525, SMY_RS20755, SMY_RS06545, 535024.3.233_18.peg, 535024.3.2133_15.peg, SMY_RS06530, SMY_RS06535, SMY_RS15020, SMY_RS01620, SMY_RS15215, SMY_RS06540, SMY_RS08780, SMY_RS06515, SMY_RS03415, SMY_RS20750, 535024.3.3057_5.peg